Glycine and Serine Metabolism in Lactococcus lactis
Subsystem of Lactococcus lactis subsp. lactis Il1403 (jmcamza/biotech-strains-gems), a genome-scale metabolic model of Lactococcus lactis. It holds 8 reactions and 8 genes.
The model file names no subsystems; reactions are grouped by the subsystem or pathway that their identifiers have in BiGG, VMH, KEGG or MetaCyc, so a group may be only a fragment of its pathway.

1. D-serine dehydrogenase
   NADP+ + D-Serine ⇌ 2-Aminomalonate semialdehyde + H+ + NADPH  (cytosol)
   Genes: NP_267694.1

2. L-serine dehydrogenase, EC 1.1.1.276
   NADP+ + L-Serine ⇌ 2-Aminomalonate semialdehyde + H+ + NADPH  (cytosol)
   Genes: NP_267694.1

3. Phosphoglycerate dehydrogenase, EC 1.1.1.95
   3-Phospho-D-glycerate + NAD+ → 3-Phosphohydroxypyruvate + H+ + NADH  (cytosol)
   Genes: NP_266760.1

4. Phosphoserine transaminase, EC 2.6.1.52
   3-Phosphohydroxypyruvate + L-Glutamate → 2-Oxoglutarate + O-Phospho-L-serine  (cytosol)
   Genes: NP_266759.1

5. Phosphoserine phosphatase (L-serine), EC 3.1.3.3
   H2O + O-Phospho-L-serine → Phosphate + L-Serine  (cytosol)
   Genes: NP_266761.1 or NP_267102.1

6. Glycine hydroxymethyltransferase, reversible, EC 2.1.2.1
   L-Serine + 5,6,7,8-Tetrahydrofolate ⇌ Glycine + H2O + 5,10-Methylenetetrahydrofolate  (cytosol)
   Genes: NP_266757.1

7. Glycine C-acetyltransferase, EC 2.3.1.37
   Acetyl-CoA + Glycine ⇌ L-2-Amino-3-oxobutanoate + CoA  (cytosol)

8. L-serine deaminase, EC 4.3.1.19
   L-Serine → Ammonium + Pyruvate  (cytosol)
   Genes: NP_266986.1 and NP_266987.1

Genes: NP_267694.1, NP_266757.1, NP_266760.1, NP_266759.1, NP_266761.1, NP_267102.1, NP_266986.1, NP_266987.1